One subsystem of m9-EX_glc_e:7.44Context_Model (extrevaro/e-merlin), a genome-scale metabolic model of Pseudomonas putida KT2440: 6 reactions and 7 genes.
The model file names no subsystems; reactions are grouped by the subsystem or pathway that their identifiers have in BiGG, VMH, KEGG or MetaCyc, so a group may be only a fragment of its pathway.

1. Isocitrate lyase, EC 4.1.3.1
   Isocitrate → Glyoxylate + Succinate  (cytosol)
   Genes: PP_4116

2. Malate synthase, EC 2.3.3.9
   Acetyl-CoA + Glyoxylate + H2O → CoA + H+ + L-Malate  (cytosol)
   Genes: PP_0356

3. Malic enzyme (NADP), EC 1.1.1.40
   L-Malate + NADP+ → CO2 + NADPH + Pyruvate  (cytosol)
   Genes: PP_5085

4. Inorganic diphosphatase, EC 3.6.1.1
   H2O + Diphosphate → H+ + 2 Phosphate  (cytosol)
   Genes: PP_0538 or PP_1620 or PP_5216

5. Inorganic triphosphatase, EC 3.6.1.25
   H2O + Inorganic triphosphate → H+ + Phosphate + Diphosphate  (cytosol)
   Genes: PP_5216

6. Phosphoenolpyruvate carboxylase, EC 4.1.1.31
   CO2 + H2O + Phosphoenolpyruvate → H+ + Oxaloacetate + Phosphate  (cytosol)
   Genes: PP_1505

Genes: PP_4116, PP_0356, PP_5085, PP_0538, PP_1620, PP_5216, PP_1505

Subsystem: Anaplerotic Reactions